# Cardiolipin Biosynthesis CL(18:1(9Z)/18:1(9Z)/18:0/14:0) (SMP0214617)

Organism: Homo sapiens
Category: Metabolite Pathway / Metabolic

## Description
Cardiolipin (CL) is an important component of the inner mitochondrial membrane where it constitutes about 20% of the total lipid composition. It is essential for the optimal function of numerous enzymes that are involved in mitochondrial energy metabolism (Wikipedia). Cardiolipin biosynthesis occurs mainly in the mitochondria, but there also exists an alternative synthesis route for CDP-diacylglycerol that takes place in the endoplasmic reticulum. This second route may supplement this pathway. All membrane-localized enzymes are coloured dark green in the image. First, dihydroxyacetone phosphate (or glycerone phosphate) from glycolysis is used by the cytosolic enzyme glycerol-3-phosphate dehydrogenase [NAD(+)] to synthesize sn-glycerol 3-phosphate. Second, the mitochondrial outer membrane enzyme glycerol-3-phosphate acyltransferase esterifies an acyl-group to the sn-1 position of sn-glycerol 3-phosphate to form 1-acyl-sn-glycerol 3-phosphate (lysophosphatidic acid or LPA). Third, the enzyme 1-acyl-sn-glycerol-3-phosphate acyltransferase converts LPA into phosphatidic acid (PA or 1,2-diacyl-sn-glycerol 3-phosphate) by esterifying an acyl-group to the sn-2 position of the glycerol backbone. PA is then transferred to the inner mitochondrial membrane to continue cardiolipin synthesis. Fourth, magnesium-dependent phosphatidate cytidylyltransferase catalyzes the conversion of PA into CDP-diacylglycerol. Fifth, CDP-diacylglycerol--glycerol-3-phosphate 3-phosphatidyltransferase synthesizes phosphatidylglycerophosphate (PGP). Sixth, phosphatidylglycerophosphatase and protein-tyrosine phosphatase dephosphorylates PGP to form phosphatidylglycerol (PG). Last, cardiolipin synthase catalyzes the synthesis of cardiolipin by transferring a phosphatidyl group from a second CDP-diacylglycerol to PG. It requires a divalent metal cation cofactor.

## Reactions among these elements
1. Dihydroxyacetone phosphate + NADH => Glycerol 3-phosphate + NAD; catalyst: Glycerol-3-phosphate dehydrogenase [NAD(+)], cytoplasmic (GPD1)
2. Oleoyl-CoA + Glycerol 3-phosphate => Coenzyme A + LysoPA(18:1(9Z)/0:0); catalyst: Glycerol-3-phosphate acyltransferase (GPAM), glycerol-3-phosphate acyltransferase
3. LysoPA(18:1(9Z)/0:0) + Oleoyl-CoA => PA(18:1(9Z)/18:1(9Z)) + Coenzyme A; catalyst: 1-Acyl-sn-glycerol-3-phosphate acyltransferase epsilon (AGPAT5)
4. Cytidine triphosphate + PA(18:1(9Z)/18:1(9Z)) => Pyrophosphate + CDP-DG(18:1(9Z)/18:1(9Z)); catalyst: Phosphatidate cytidylyltransferase 2 (CDS2)
5. CDP-DG(18:1(9Z)/18:1(9Z)) + Glycerol 3-phosphate => PGP(18:1(9Z)/18:1(9Z)) + Cytidine monophosphate; catalyst: CDP-diacylglycerol--glycerol-3-phosphate 3-phosphatidyltransferase, mitochondrial (PGS1)

## Proteins
Glycerol-3-phosphate dehydrogenase [NAD(+)], cytoplasmic (GPD1, P21695); 1-Acyl-sn-glycerol-3-phosphate acyltransferase epsilon (AGPAT5, Q9NUQ2); Phosphatidate cytidylyltransferase 2 (CDS2, O95674); CDP-diacylglycerol--glycerol-3-phosphate 3-phosphatidyltransferase, mitochondrial (PGS1, Q32NB8); Phosphatidylglycerophosphatase and protein-tyrosine phosphatase 1 (PTPMT1, Q8WUK0); Cardiolipin synthase (CRLS1, Q9UJA2); Glycerol-3-phosphate acyltransferase

## Genes in the diagram
GPAM

## Metabolites
CDP-DG(18:0/14:0); CDP-DG(18:1(9Z)/18:1(9Z)); Coenzyme A; Cytidine monophosphate; Cytidine triphosphate; Dihydroxyacetone phosphate; Glycerol 3-phosphate; Hydrogen Ion; LysoPA(18:1(9Z)/0:0); NAD; NADH; Oleoyl-CoA; PA(18:1(9Z)/18:1(9Z)); PG(16:0/16:0); PGP(18:1(9Z)/18:1(9Z)); Phosphate; Pyrophosphate; Water

## References
PMID 16678169, PMID 21173190, PMID 22409430, PMID 18238778, PMID 16460752, PMID 24549054, PMID 7772607, PMID 14702039, PMID 17974005